One subsystem of AGORA2 Campylobacter jejuni subsp jejuni 53161, a genome-scale metabolic model of Campylobacter jejuni subsp jejuni 53161, version 2.01: 11 reactions and 8 genes.

reaction | equation | compartment | EC | gene rule | PMID
1-deoxy-D-xylulose 5-phosphate synthase | Glyceraldehyde 3-phosphate + H+ + Pyruvate => CO2 + 1-deoxy-D-xylulose 5-phosphate | cytosol | 4.1.3.37 | 889220.3.534.peg | -
1-deoxy-D-xylulose reductoisomerase, reversible | 1-deoxy-D-xylulose 5-phosphate + H+ + NADPH <=> 2-C-methyl-D-erythritol 4-phosphate + NADP+ | cytosol | 1.1.1.267 | CJE14_RS07205 or WP_002867315.1 | -
2-C-methyl-D-erythritol 4-phosphate cytidylyltransferase | 2-C-methyl-D-erythritol 4-phosphate + CTP + H+ => 4-(cytidine 5-diphospho)-2-C-methyl-D-erythritol + Diphosphate | cytosol | 2.7.7.60 | CJE14_RS02405 | -
4-(cytidine 5-diphospho)-2-C-methyl-D-erythritol kinase | 4-(cytidine 5-diphospho)-2-C-methyl-D-erythritol + ATP => 2-phospho-4-(cytidine 5-diphospho)-2-C-methyl-D-erythritol + ADP + H+ | cytosol | 2.7.1.148 | CJE14_RS03985 | -
2-C-methyl-D-erythritol 2,4-cyclodiphosphate synthase | 2-phospho-4-(cytidine 5-diphospho)-2-C-methyl-D-erythritol => 2-C-methyl-D-erythritol 2,4-cyclodiphosphate + CMP | cytosol | 4.6.1.12 | CJE14_RS02405 | -
2C-methyl-D-erythritol 2,4 cyclodiphosphate dehydratase | 2-C-methyl-D-erythritol 2,4-cyclodiphosphate + NADH => 1-hydroxy-2-methyl-2-(E)-butenyl 4-diphosphate + H2O + NAD+ | cytosol | 1.17.7.1 | CJE14_RS04545 | -
1-hydroxy-2-methyl-2-(E)-butenyl 4-diphosphate reductase (dmpp) | 1-hydroxy-2-methyl-2-(E)-butenyl 4-diphosphate + H+ + NADH => Dimethylallyl diphosphate + H2O + NAD+ | cytosol | 1.17.1.2 | - | -
dimethylallyl-diphosphate:leachianone-G 2-dimethylallyltransferase | Dimethylallyl diphosphate + Leachianone G <=> Diphosphate + Sophoraflavanone G | cytosol | - | CJE14_RS06400 | -
S-prenyl-L-cysteine:oxygen oxidoreductase | H2O + O2 + Prenyl-L-cysteine => L-cysteine + Hydrogen peroxide + Prenal | cytosol | - | WP_002870090.1 | -
prenyl transferase | Farnesyl diphosphate + 4 Isopentenyl diphosphate => all-trans-Heptaprenyl diphosphate + 4 Diphosphate | cytosol | 2.5.1.30 | - | -
all-trans-Heptaprenyltransferase | all-trans-Heptaprenyl diphosphate + Isopentenyl diphosphate => all-trans-Octaprenyl diphosphate + Diphosphate | cytosol | 2.5.1.90 | - | -

Genes: CJE14_RS03985, CJE14_RS07205, WP_002867315.1, 889220.3.534.peg, CJE14_RS06400, CJE14_RS04545, CJE14_RS02405, WP_002870090.1

Subsystem: Terpenoid backbone biosynthesis